2-acylglycerol O-acyltransferase 3 (gene MOGAT3, UniProt Q86VF5, HMDBP07284, locus 7q22.1); also called Acyl-CoA:monoacylglycerol acyltransferase 3, Diacylglycerol O-acyltransferase candidate 7, Diacylglycerol acyltransferase 2-like protein 7, MGAT3, Monoacylglycerol O-acyltransferase 3, hDC7 (part 9 of 29)

Organism: Homo sapiens

Associated metabolites:
TG(20:0/22:2(13Z,16Z)/24:1(15Z)); TG(20:0/22:2(13Z,16Z)/18:2(9Z,12Z)); TG(20:0/22:2(13Z,16Z)/18:3(6Z,9Z,12Z)); TG(20:0/22:2(13Z,16Z)/20:2n6); TG(20:0/22:2(13Z,16Z)/20:3n6); TG(20:0/22:2(13Z,16Z)/20:4(5Z,8Z,11Z,14Z)); TG(20:0/22:2(13Z,16Z)/22:2(13Z,16Z)); TG(20:0/22:2(13Z,16Z)/22:4(7Z,10Z,13Z,16Z)); TG(20:0/22:2(13Z,16Z)/22:5(4Z,7Z,10Z,13Z,16Z)); TG(20:0/22:2(13Z,16Z)/18:3(9Z,12Z,15Z)); TG(20:0/22:2(13Z,16Z)/18:4(6Z,9Z,12Z,15Z)); TG(20:0/22:2(13Z,16Z)/20:4(8Z,11Z,14Z,17Z)); TG(20:0/22:2(13Z,16Z)/20:5(5Z,8Z,11Z,14Z,17Z)); TG(20:0/22:2(13Z,16Z)/22:5(7Z,10Z,13Z,16Z,19Z)); TG(20:0/22:2(13Z,16Z)/22:6(4Z,7Z,10Z,13Z,16Z,19Z)); TG(20:0/22:2(13Z,16Z)/O-18:0); TG(20:0/22:4(7Z,10Z,13Z,16Z)/20:0); TG(20:0/22:4(7Z,10Z,13Z,16Z)/22:0); TG(20:0/22:4(7Z,10Z,13Z,16Z)/24:0); TG(20:0/22:4(7Z,10Z,13Z,16Z)/14:1(9Z)); TG(20:0/22:4(7Z,10Z,13Z,16Z)/16:1(9Z)); TG(20:0/22:4(7Z,10Z,13Z,16Z)/18:1(11Z)); TG(20:0/22:4(7Z,10Z,13Z,16Z)/18:1(9Z)); TG(20:0/22:4(7Z,10Z,13Z,16Z)/20:1(11Z)); TG(20:0/22:4(7Z,10Z,13Z,16Z)/20:3(5Z,8Z,11Z)); TG(20:0/22:4(7Z,10Z,13Z,16Z)/22:1(13Z)); TG(20:0/22:4(7Z,10Z,13Z,16Z)/24:1(15Z)); TG(20:0/22:4(7Z,10Z,13Z,16Z)/18:2(9Z,12Z)); TG(20:0/22:4(7Z,10Z,13Z,16Z)/18:3(6Z,9Z,12Z)); TG(20:0/22:4(7Z,10Z,13Z,16Z)/20:2n6); TG(20:0/22:4(7Z,10Z,13Z,16Z)/20:3n6); TG(20:0/22:4(7Z,10Z,13Z,16Z)/20:4(5Z,8Z,11Z,14Z)); TG(20:0/22:4(7Z,10Z,13Z,16Z)/22:2(13Z,16Z)); TG(20:0/22:4(7Z,10Z,13Z,16Z)/22:4(7Z,10Z,13Z,16Z)); TG(20:0/22:4(7Z,10Z,13Z,16Z)/22:5(4Z,7Z,10Z,13Z,16Z)); TG(20:0/22:4(7Z,10Z,13Z,16Z)/18:3(9Z,12Z,15Z)); TG(20:0/22:4(7Z,10Z,13Z,16Z)/18:4(6Z,9Z,12Z,15Z)); TG(20:0/22:4(7Z,10Z,13Z,16Z)/20:4(8Z,11Z,14Z,17Z)); TG(20:0/22:4(7Z,10Z,13Z,16Z)/20:5(5Z,8Z,11Z,14Z,17Z)); TG(20:0/22:4(7Z,10Z,13Z,16Z)/22:5(7Z,10Z,13Z,16Z,19Z)); TG(20:0/22:4(7Z,10Z,13Z,16Z)/22:6(4Z,7Z,10Z,13Z,16Z,19Z)); TG(20:0/22:4(7Z,10Z,13Z,16Z)/O-18:0); TG(20:0/22:5(4Z,7Z,10Z,13Z,16Z)/20:0); TG(20:0/22:5(4Z,7Z,10Z,13Z,16Z)/22:0); TG(20:0/22:5(4Z,7Z,10Z,13Z,16Z)/24:0); TG(20:0/22:5(4Z,7Z,10Z,13Z,16Z)/14:1(9Z)); TG(20:0/22:5(4Z,7Z,10Z,13Z,16Z)/16:1(9Z)); TG(20:0/22:5(4Z,7Z,10Z,13Z,16Z)/18:1(11Z)); TG(20:0/22:5(4Z,7Z,10Z,13Z,16Z)/18:1(9Z)); TG(20:0/22:5(4Z,7Z,10Z,13Z,16Z)/20:1(11Z)); TG(20:0/22:5(4Z,7Z,10Z,13Z,16Z)/20:3(5Z,8Z,11Z)); TG(20:0/22:5(4Z,7Z,10Z,13Z,16Z)/22:1(13Z)); TG(20:0/22:5(4Z,7Z,10Z,13Z,16Z)/24:1(15Z)); TG(20:0/22:5(4Z,7Z,10Z,13Z,16Z)/18:2(9Z,12Z)); TG(20:0/22:5(4Z,7Z,10Z,13Z,16Z)/18:3(6Z,9Z,12Z)); TG(20:0/22:5(4Z,7Z,10Z,13Z,16Z)/20:2n6); TG(20:0/22:5(4Z,7Z,10Z,13Z,16Z)/20:3n6); TG(20:0/22:5(4Z,7Z,10Z,13Z,16Z)/20:4(5Z,8Z,11Z,14Z)); TG(20:0/22:5(4Z,7Z,10Z,13Z,16Z)/22:2(13Z,16Z)); TG(20:0/22:5(4Z,7Z,10Z,13Z,16Z)/22:4(7Z,10Z,13Z,16Z)); TG(20:0/22:5(4Z,7Z,10Z,13Z,16Z)/22:5(4Z,7Z,10Z,13Z,16Z)); TG(20:0/22:5(4Z,7Z,10Z,13Z,16Z)/18:3(9Z,12Z,15Z)); TG(20:0/22:5(4Z,7Z,10Z,13Z,16Z)/18:4(6Z,9Z,12Z,15Z)); TG(20:0/22:5(4Z,7Z,10Z,13Z,16Z)/20:4(8Z,11Z,14Z,17Z)); TG(20:0/22:5(4Z,7Z,10Z,13Z,16Z)/20:5(5Z,8Z,11Z,14Z,17Z)); TG(20:0/22:5(4Z,7Z,10Z,13Z,16Z)/22:5(7Z,10Z,13Z,16Z,19Z)); TG(20:0/22:5(4Z,7Z,10Z,13Z,16Z)/22:6(4Z,7Z,10Z,13Z,16Z,19Z)); TG(20:0/22:5(4Z,7Z,10Z,13Z,16Z)/O-18:0); TG(20:0/18:3(9Z,12Z,15Z)/20:0); TG(20:0/18:3(9Z,12Z,15Z)/22:0); TG(20:0/18:3(9Z,12Z,15Z)/24:0); TG(20:0/18:3(9Z,12Z,15Z)/14:1(9Z)); TG(20:0/18:3(9Z,12Z,15Z)/16:1(9Z)); TG(20:0/18:3(9Z,12Z,15Z)/18:1(11Z)); TG(20:0/18:3(9Z,12Z,15Z)/18:1(9Z)); TG(20:0/18:3(9Z,12Z,15Z)/20:1(11Z)); TG(20:0/18:3(9Z,12Z,15Z)/20:3(5Z,8Z,11Z)); TG(20:0/18:3(9Z,12Z,15Z)/22:1(13Z)); TG(20:0/18:3(9Z,12Z,15Z)/24:1(15Z)); TG(20:0/18:3(9Z,12Z,15Z)/18:2(9Z,12Z)); TG(20:0/18:3(9Z,12Z,15Z)/18:3(6Z,9Z,12Z)); TG(20:0/18:3(9Z,12Z,15Z)/20:2n6); TG(20:0/18:3(9Z,12Z,15Z)/20:3n6); TG(20:0/18:3(9Z,12Z,15Z)/20:4(5Z,8Z,11Z,14Z)); TG(20:0/18:3(9Z,12Z,15Z)/22:2(13Z,16Z)); TG(20:0/18:3(9Z,12Z,15Z)/22:4(7Z,10Z,13Z,16Z)); TG(20:0/18:3(9Z,12Z,15Z)/22:5(4Z,7Z,10Z,13Z,16Z)); TG(20:0/18:3(9Z,12Z,15Z)/18:3(9Z,12Z,15Z)); TG(20:0/18:3(9Z,12Z,15Z)/18:4(6Z,9Z,12Z,15Z)); TG(20:0/18:3(9Z,12Z,15Z)/20:4(8Z,11Z,14Z,17Z)); TG(20:0/18:3(9Z,12Z,15Z)/20:5(5Z,8Z,11Z,14Z,17Z)); TG(20:0/18:3(9Z,12Z,15Z)/22:5(7Z,10Z,13Z,16Z,19Z)); TG(20:0/18:3(9Z,12Z,15Z)/22:6(4Z,7Z,10Z,13Z,16Z,19Z)); TG(20:0/18:3(9Z,12Z,15Z)/O-18:0); TG(20:0/18:4(6Z,9Z,12Z,15Z)/20:0); TG(20:0/18:4(6Z,9Z,12Z,15Z)/22:0); TG(20:0/18:4(6Z,9Z,12Z,15Z)/24:0); TG(20:0/18:4(6Z,9Z,12Z,15Z)/14:1(9Z)); TG(20:0/18:4(6Z,9Z,12Z,15Z)/16:1(9Z)); TG(20:0/18:4(6Z,9Z,12Z,15Z)/18:1(11Z)); TG(20:0/18:4(6Z,9Z,12Z,15Z)/18:1(9Z)); TG(20:0/18:4(6Z,9Z,12Z,15Z)/20:1(11Z)); TG(20:0/18:4(6Z,9Z,12Z,15Z)/20:3(5Z,8Z,11Z)); TG(20:0/18:4(6Z,9Z,12Z,15Z)/22:1(13Z)); TG(20:0/18:4(6Z,9Z,12Z,15Z)/24:1(15Z)); TG(20:0/18:4(6Z,9Z,12Z,15Z)/18:2(9Z,12Z)); TG(20:0/18:4(6Z,9Z,12Z,15Z)/18:3(6Z,9Z,12Z)); TG(20:0/18:4(6Z,9Z,12Z,15Z)/20:2n6); TG(20:0/18:4(6Z,9Z,12Z,15Z)/20:3n6); TG(20:0/18:4(6Z,9Z,12Z,15Z)/20:4(5Z,8Z,11Z,14Z)); TG(20:0/18:4(6Z,9Z,12Z,15Z)/22:2(13Z,16Z)); TG(20:0/18:4(6Z,9Z,12Z,15Z)/22:4(7Z,10Z,13Z,16Z)); TG(20:0/18:4(6Z,9Z,12Z,15Z)/22:5(4Z,7Z,10Z,13Z,16Z)); TG(20:0/18:4(6Z,9Z,12Z,15Z)/18:3(9Z,12Z,15Z)); TG(20:0/18:4(6Z,9Z,12Z,15Z)/18:4(6Z,9Z,12Z,15Z)); TG(20:0/18:4(6Z,9Z,12Z,15Z)/20:4(8Z,11Z,14Z,17Z)); TG(20:0/18:4(6Z,9Z,12Z,15Z)/20:5(5Z,8Z,11Z,14Z,17Z)); TG(20:0/18:4(6Z,9Z,12Z,15Z)/22:5(7Z,10Z,13Z,16Z,19Z)); TG(20:0/18:4(6Z,9Z,12Z,15Z)/22:6(4Z,7Z,10Z,13Z,16Z,19Z)); TG(20:0/18:4(6Z,9Z,12Z,15Z)/O-18:0); TG(20:0/20:4(8Z,11Z,14Z,17Z)/20:0); TG(20:0/20:4(8Z,11Z,14Z,17Z)/22:0); TG(20:0/20:4(8Z,11Z,14Z,17Z)/24:0); TG(20:0/20:4(8Z,11Z,14Z,17Z)/14:1(9Z)); TG(20:0/20:4(8Z,11Z,14Z,17Z)/16:1(9Z)); TG(20:0/20:4(8Z,11Z,14Z,17Z)/18:1(11Z)); TG(20:0/20:4(8Z,11Z,14Z,17Z)/18:1(9Z)); TG(20:0/20:4(8Z,11Z,14Z,17Z)/20:1(11Z)); TG(20:0/20:4(8Z,11Z,14Z,17Z)/20:3(5Z,8Z,11Z)); TG(20:0/20:4(8Z,11Z,14Z,17Z)/22:1(13Z)); TG(20:0/20:4(8Z,11Z,14Z,17Z)/24:1(15Z)); TG(20:0/20:4(8Z,11Z,14Z,17Z)/18:2(9Z,12Z)); TG(20:0/20:4(8Z,11Z,14Z,17Z)/18:3(6Z,9Z,12Z)); TG(20:0/20:4(8Z,11Z,14Z,17Z)/20:2n6); TG(20:0/20:4(8Z,11Z,14Z,17Z)/20:3n6); TG(20:0/20:4(8Z,11Z,14Z,17Z)/20:4(5Z,8Z,11Z,14Z)); TG(20:0/20:4(8Z,11Z,14Z,17Z)/22:2(13Z,16Z)); TG(20:0/20:4(8Z,11Z,14Z,17Z)/22:4(7Z,10Z,13Z,16Z)); TG(20:0/20:4(8Z,11Z,14Z,17Z)/22:5(4Z,7Z,10Z,13Z,16Z)); TG(20:0/20:4(8Z,11Z,14Z,17Z)/18:3(9Z,12Z,15Z)); TG(20:0/20:4(8Z,11Z,14Z,17Z)/18:4(6Z,9Z,12Z,15Z)); TG(20:0/20:4(8Z,11Z,14Z,17Z)/20:4(8Z,11Z,14Z,17Z)); TG(20:0/20:4(8Z,11Z,14Z,17Z)/20:5(5Z,8Z,11Z,14Z,17Z)); TG(20:0/20:4(8Z,11Z,14Z,17Z)/22:5(7Z,10Z,13Z,16Z,19Z)); TG(20:0/20:4(8Z,11Z,14Z,17Z)/22:6(4Z,7Z,10Z,13Z,16Z,19Z)); TG(20:0/20:4(8Z,11Z,14Z,17Z)/O-18:0); TG(20:0/20:5(5Z,8Z,11Z,14Z,17Z)/20:0); TG(20:0/20:5(5Z,8Z,11Z,14Z,17Z)/22:0); TG(20:0/20:5(5Z,8Z,11Z,14Z,17Z)/24:0); TG(20:0/20:5(5Z,8Z,11Z,14Z,17Z)/14:1(9Z)); TG(20:0/20:5(5Z,8Z,11Z,14Z,17Z)/16:1(9Z)); TG(20:0/20:5(5Z,8Z,11Z,14Z,17Z)/18:1(11Z)); TG(20:0/20:5(5Z,8Z,11Z,14Z,17Z)/18:1(9Z)); TG(20:0/20:5(5Z,8Z,11Z,14Z,17Z)/20:1(11Z)); TG(20:0/20:5(5Z,8Z,11Z,14Z,17Z)/20:3(5Z,8Z,11Z)); TG(20:0/20:5(5Z,8Z,11Z,14Z,17Z)/22:1(13Z)); TG(20:0/20:5(5Z,8Z,11Z,14Z,17Z)/24:1(15Z)); TG(20:0/20:5(5Z,8Z,11Z,14Z,17Z)/18:2(9Z,12Z)); TG(20:0/20:5(5Z,8Z,11Z,14Z,17Z)/18:3(6Z,9Z,12Z)); TG(20:0/20:5(5Z,8Z,11Z,14Z,17Z)/20:2n6); TG(20:0/20:5(5Z,8Z,11Z,14Z,17Z)/20:3n6); TG(20:0/20:5(5Z,8Z,11Z,14Z,17Z)/20:4(5Z,8Z,11Z,14Z)); TG(20:0/20:5(5Z,8Z,11Z,14Z,17Z)/22:2(13Z,16Z)); TG(20:0/20:5(5Z,8Z,11Z,14Z,17Z)/22:4(7Z,10Z,13Z,16Z)); TG(20:0/20:5(5Z,8Z,11Z,14Z,17Z)/22:5(4Z,7Z,10Z,13Z,16Z)); TG(20:0/20:5(5Z,8Z,11Z,14Z,17Z)/18:3(9Z,12Z,15Z)); TG(20:0/20:5(5Z,8Z,11Z,14Z,17Z)/18:4(6Z,9Z,12Z,15Z)); TG(20:0/20:5(5Z,8Z,11Z,14Z,17Z)/20:4(8Z,11Z,14Z,17Z)); TG(20:0/20:5(5Z,8Z,11Z,14Z,17Z)/20:5(5Z,8Z,11Z,14Z,17Z)); TG(20:0/20:5(5Z,8Z,11Z,14Z,17Z)/22:5(7Z,10Z,13Z,16Z,19Z)); TG(20:0/20:5(5Z,8Z,11Z,14Z,17Z)/22:6(4Z,7Z,10Z,13Z,16Z,19Z)); TG(20:0/20:5(5Z,8Z,11Z,14Z,17Z)/O-18:0); TG(20:0/22:5(7Z,10Z,13Z,16Z,19Z)/20:0); TG(20:0/22:5(7Z,10Z,13Z,16Z,19Z)/22:0); TG(20:0/22:5(7Z,10Z,13Z,16Z,19Z)/24:0); TG(20:0/22:5(7Z,10Z,13Z,16Z,19Z)/14:1(9Z)); TG(20:0/22:5(7Z,10Z,13Z,16Z,19Z)/16:1(9Z)); TG(20:0/22:5(7Z,10Z,13Z,16Z,19Z)/18:1(11Z)); TG(20:0/22:5(7Z,10Z,13Z,16Z,19Z)/18:1(9Z)); TG(20:0/22:5(7Z,10Z,13Z,16Z,19Z)/20:1(11Z)); TG(20:0/22:5(7Z,10Z,13Z,16Z,19Z)/20:3(5Z,8Z,11Z)); TG(20:0/22:5(7Z,10Z,13Z,16Z,19Z)/22:1(13Z)); TG(20:0/22:5(7Z,10Z,13Z,16Z,19Z)/24:1(15Z)); TG(20:0/22:5(7Z,10Z,13Z,16Z,19Z)/18:2(9Z,12Z)); TG(20:0/22:5(7Z,10Z,13Z,16Z,19Z)/18:3(6Z,9Z,12Z)); TG(20:0/22:5(7Z,10Z,13Z,16Z,19Z)/20:2n6); TG(20:0/22:5(7Z,10Z,13Z,16Z,19Z)/20:3n6); TG(20:0/22:5(7Z,10Z,13Z,16Z,19Z)/20:4(5Z,8Z,11Z,14Z)); TG(20:0/22:5(7Z,10Z,13Z,16Z,19Z)/22:2(13Z,16Z)); TG(20:0/22:5(7Z,10Z,13Z,16Z,19Z)/22:4(7Z,10Z,13Z,16Z)); TG(20:0/22:5(7Z,10Z,13Z,16Z,19Z)/22:5(4Z,7Z,10Z,13Z,16Z)); TG(20:0/22:5(7Z,10Z,13Z,16Z,19Z)/18:3(9Z,12Z,15Z)); TG(20:0/22:5(7Z,10Z,13Z,16Z,19Z)/18:4(6Z,9Z,12Z,15Z)); TG(20:0/22:5(7Z,10Z,13Z,16Z,19Z)/20:4(8Z,11Z,14Z,17Z)); TG(20:0/22:5(7Z,10Z,13Z,16Z,19Z)/20:5(5Z,8Z,11Z,14Z,17Z)); TG(20:0/22:5(7Z,10Z,13Z,16Z,19Z)/22:5(7Z,10Z,13Z,16Z,19Z)); TG(20:0/22:5(7Z,10Z,13Z,16Z,19Z)/22:6(4Z,7Z,10Z,13Z,16Z,19Z)); TG(20:0/22:5(7Z,10Z,13Z,16Z,19Z)/O-18:0); TG(20:0/22:6(4Z,7Z,10Z,13Z,16Z,19Z)/20:0); TG(20:0/22:6(4Z,7Z,10Z,13Z,16Z,19Z)/22:0); TG(20:0/22:6(4Z,7Z,10Z,13Z,16Z,19Z)/24:0); TG(20:0/22:6(4Z,7Z,10Z,13Z,16Z,19Z)/14:1(9Z)); TG(20:0/22:6(4Z,7Z,10Z,13Z,16Z,19Z)/16:1(9Z)); TG(20:0/22:6(4Z,7Z,10Z,13Z,16Z,19Z)/18:1(11Z)); TG(20:0/22:6(4Z,7Z,10Z,13Z,16Z,19Z)/18:1(9Z)); TG(20:0/22:6(4Z,7Z,10Z,13Z,16Z,19Z)/20:1(11Z)); TG(20:0/22:6(4Z,7Z,10Z,13Z,16Z,19Z)/20:3(5Z,8Z,11Z)); TG(20:0/22:6(4Z,7Z,10Z,13Z,16Z,19Z)/22:1(13Z)); TG(20:0/22:6(4Z,7Z,10Z,13Z,16Z,19Z)/24:1(15Z)); TG(20:0/22:6(4Z,7Z,10Z,13Z,16Z,19Z)/18:2(9Z,12Z)); TG(20:0/22:6(4Z,7Z,10Z,13Z,16Z,19Z)/18:3(6Z,9Z,12Z)); TG(20:0/22:6(4Z,7Z,10Z,13Z,16Z,19Z)/20:2n6); TG(20:0/22:6(4Z,7Z,10Z,13Z,16Z,19Z)/20:3n6); TG(20:0/22:6(4Z,7Z,10Z,13Z,16Z,19Z)/20:4(5Z,8Z,11Z,14Z)); TG(20:0/22:6(4Z,7Z,10Z,13Z,16Z,19Z)/22:2(13Z,16Z)); TG(20:0/22:6(4Z,7Z,10Z,13Z,16Z,19Z)/22:4(7Z,10Z,13Z,16Z)); TG(20:0/22:6(4Z,7Z,10Z,13Z,16Z,19Z)/22:5(4Z,7Z,10Z,13Z,16Z)); TG(20:0/22:6(4Z,7Z,10Z,13Z,16Z,19Z)/18:3(9Z,12Z,15Z)); TG(20:0/22:6(4Z,7Z,10Z,13Z,16Z,19Z)/18:4(6Z,9Z,12Z,15Z)); TG(20:0/22:6(4Z,7Z,10Z,13Z,16Z,19Z)/20:4(8Z,11Z,14Z,17Z)); TG(20:0/22:6(4Z,7Z,10Z,13Z,16Z,19Z)/20:5(5Z,8Z,11Z,14Z,17Z)); TG(20:0/22:6(4Z,7Z,10Z,13Z,16Z,19Z)/22:5(7Z,10Z,13Z,16Z,19Z)); TG(20:0/22:6(4Z,7Z,10Z,13Z,16Z,19Z)/22:6(4Z,7Z,10Z,13Z,16Z,19Z)); TG(20:0/22:6(4Z,7Z,10Z,13Z,16Z,19Z)/O-18:0); TG(20:0/O-18:0/20:0); TG(20:0/O-18:0/22:0); TG(20:0/O-18:0/24:0); TG(20:0/O-18:0/14:1(9Z)); TG(20:0/O-18:0/16:1(9Z)); TG(20:0/O-18:0/18:1(11Z)); TG(20:0/O-18:0/18:1(9Z)); TG(20:0/O-18:0/20:1(11Z)); TG(20:0/O-18:0/20:3(5Z,8Z,11Z)); TG(20:0/O-18:0/22:1(13Z)); TG(20:0/O-18:0/24:1(15Z)); TG(20:0/O-18:0/18:2(9Z,12Z)); TG(20:0/O-18:0/18:3(6Z,9Z,12Z)); TG(20:0/O-18:0/20:2n6); TG(20:0/O-18:0/20:3n6); TG(20:0/O-18:0/20:4(5Z,8Z,11Z,14Z)); TG(20:0/O-18:0/22:2(13Z,16Z)); TG(20:0/O-18:0/22:4(7Z,10Z,13Z,16Z)); TG(20:0/O-18:0/22:5(4Z,7Z,10Z,13Z,16Z)); TG(20:0/O-18:0/18:3(9Z,12Z,15Z)); TG(20:0/O-18:0/18:4(6Z,9Z,12Z,15Z)); TG(20:0/O-18:0/20:4(8Z,11Z,14Z,17Z)); TG(20:0/O-18:0/20:5(5Z,8Z,11Z,14Z,17Z)); TG(20:0/O-18:0/22:5(7Z,10Z,13Z,16Z,19Z)); TG(20:0/O-18:0/22:6(4Z,7Z,10Z,13Z,16Z,19Z)); TG(22:0/14:0/22:0); TG(22:0/14:0/24:0); TG(22:0/14:0/14:1(9Z)); TG(22:0/14:0/16:1(9Z)); TG(22:0/14:0/18:1(11Z)); TG(22:0/14:0/18:1(9Z)); TG(22:0/14:0/20:1(11Z)); TG(22:0/14:0/20:3(5Z,8Z,11Z)); TG(22:0/14:0/22:1(13Z)); TG(22:0/14:0/24:1(15Z)); TG(22:0/14:0/18:2(9Z,12Z)); TG(22:0/14:0/18:3(6Z,9Z,12Z)); TG(22:0/14:0/20:2n6); TG(22:0/14:0/20:3n6); TG(22:0/14:0/20:4(5Z,8Z,11Z,14Z)); TG(22:0/14:0/22:2(13Z,16Z)); TG(22:0/14:0/22:4(7Z,10Z,13Z,16Z)); TG(22:0/14:0/22:5(4Z,7Z,10Z,13Z,16Z)); TG(22:0/14:0/18:3(9Z,12Z,15Z)); TG(22:0/14:0/18:4(6Z,9Z,12Z,15Z)); TG(22:0/14:0/20:4(8Z,11Z,14Z,17Z)); TG(22:0/14:0/20:5(5Z,8Z,11Z,14Z,17Z)); TG(22:0/14:0/22:5(7Z,10Z,13Z,16Z,19Z)); TG(22:0/14:0/22:6(4Z,7Z,10Z,13Z,16Z,19Z)); TG(22:0/14:0/O-18:0); TG(22:0/15:0/22:0); TG(22:0/15:0/24:0); TG(22:0/15:0/14:1(9Z)); TG(22:0/15:0/16:1(9Z)); TG(22:0/15:0/18:1(11Z)); TG(22:0/15:0/18:1(9Z)); TG(22:0/15:0/20:1(11Z)); TG(22:0/15:0/20:3(5Z,8Z,11Z)); TG(22:0/15:0/22:1(13Z)); TG(22:0/15:0/24:1(15Z)); TG(22:0/15:0/18:2(9Z,12Z)); TG(22:0/15:0/18:3(6Z,9Z,12Z)); TG(22:0/15:0/20:2n6); TG(22:0/15:0/20:3n6); TG(22:0/15:0/20:4(5Z,8Z,11Z,14Z)); TG(22:0/15:0/22:2(13Z,16Z)); TG(22:0/15:0/22:4(7Z,10Z,13Z,16Z)); TG(22:0/15:0/22:5(4Z,7Z,10Z,13Z,16Z)); TG(22:0/15:0/18:3(9Z,12Z,15Z)); TG(22:0/15:0/18:4(6Z,9Z,12Z,15Z)); TG(22:0/15:0/20:4(8Z,11Z,14Z,17Z)); TG(22:0/15:0/20:5(5Z,8Z,11Z,14Z,17Z)); TG(22:0/15:0/22:5(7Z,10Z,13Z,16Z,19Z)); TG(22:0/15:0/22:6(4Z,7Z,10Z,13Z,16Z,19Z)); TG(22:0/15:0/O-18:0); TG(22:0/16:0/22:0); TG(22:0/16:0/24:0); TG(22:0/16:0/14:1(9Z)); TG(22:0/16:0/16:1(9Z)); TG(22:0/16:0/18:1(11Z)); TG(22:0/16:0/18:1(9Z)); TG(22:0/16:0/20:1(11Z)); TG(22:0/16:0/20:3(5Z,8Z,11Z)); TG(22:0/16:0/22:1(13Z)); TG(22:0/16:0/24:1(15Z)); TG(22:0/16:0/18:2(9Z,12Z)); TG(22:0/16:0/18:3(6Z,9Z,12Z)); TG(22:0/16:0/20:2n6); TG(22:0/16:0/20:3n6); TG(22:0/16:0/20:4(5Z,8Z,11Z,14Z)); TG(22:0/16:0/22:2(13Z,16Z)); TG(22:0/16:0/22:4(7Z,10Z,13Z,16Z)); TG(22:0/16:0/22:5(4Z,7Z,10Z,13Z,16Z)); TG(22:0/16:0/18:3(9Z,12Z,15Z)); TG(22:0/16:0/18:4(6Z,9Z,12Z,15Z)); TG(22:0/16:0/20:4(8Z,11Z,14Z,17Z)); TG(22:0/16:0/20:5(5Z,8Z,11Z,14Z,17Z)); TG(22:0/16:0/22:5(7Z,10Z,13Z,16Z,19Z)); TG(22:0/16:0/22:6(4Z,7Z,10Z,13Z,16Z,19Z)); TG(22:0/16:0/O-18:0); TG(22:0/18:0/22:0); TG(22:0/18:0/24:0); TG(22:0/18:0/14:1(9Z)); TG(22:0/18:0/16:1(9Z)); TG(22:0/18:0/18:1(11Z)); TG(22:0/18:0/18:1(9Z)); TG(22:0/18:0/20:1(11Z)); TG(22:0/18:0/20:3(5Z,8Z,11Z)); TG(22:0/18:0/22:1(13Z)); TG(22:0/18:0/24:1(15Z)); TG(22:0/18:0/18:2(9Z,12Z)); TG(22:0/18:0/18:3(6Z,9Z,12Z)); TG(22:0/18:0/20:2n6); TG(22:0/18:0/20:3n6); TG(22:0/18:0/20:4(5Z,8Z,11Z,14Z)); TG(22:0/18:0/22:2(13Z,16Z)); TG(22:0/18:0/22:4(7Z,10Z,13Z,16Z)); TG(22:0/18:0/22:5(4Z,7Z,10Z,13Z,16Z)); TG(22:0/18:0/18:3(9Z,12Z,15Z)); TG(22:0/18:0/18:4(6Z,9Z,12Z,15Z)); TG(22:0/18:0/20:4(8Z,11Z,14Z,17Z)); TG(22:0/18:0/20:5(5Z,8Z,11Z,14Z,17Z)); TG(22:0/18:0/22:5(7Z,10Z,13Z,16Z,19Z)); TG(22:0/18:0/22:6(4Z,7Z,10Z,13Z,16Z,19Z)); TG(22:0/18:0/O-18:0); TG(22:0/20:0/22:0); TG(22:0/20:0/24:0); TG(22:0/20:0/14:1(9Z)); TG(22:0/20:0/16:1(9Z)); TG(22:0/20:0/18:1(11Z)); TG(22:0/20:0/18:1(9Z)); TG(22:0/20:0/20:1(11Z)); TG(22:0/20:0/20:3(5Z,8Z,11Z)); TG(22:0/20:0/22:1(13Z)); TG(22:0/20:0/24:1(15Z)); TG(22:0/20:0/18:2(9Z,12Z)); TG(22:0/20:0/18:3(6Z,9Z,12Z)); TG(22:0/20:0/20:2n6); TG(22:0/20:0/20:3n6); TG(22:0/20:0/20:4(5Z,8Z,11Z,14Z)); TG(22:0/20:0/22:2(13Z,16Z)); TG(22:0/20:0/22:4(7Z,10Z,13Z,16Z)); TG(22:0/20:0/22:5(4Z,7Z,10Z,13Z,16Z)); TG(22:0/20:0/18:3(9Z,12Z,15Z)); TG(22:0/20:0/18:4(6Z,9Z,12Z,15Z)); TG(22:0/20:0/20:4(8Z,11Z,14Z,17Z)); TG(22:0/20:0/20:5(5Z,8Z,11Z,14Z,17Z)); TG(22:0/20:0/22:5(7Z,10Z,13Z,16Z,19Z)); TG(22:0/20:0/22:6(4Z,7Z,10Z,13Z,16Z,19Z)); TG(22:0/20:0/O-18:0); TG(22:0/22:0/22:0); TG(22:0/22:0/24:0); TG(22:0/22:0/14:1(9Z)); TG(22:0/22:0/16:1(9Z)); TG(22:0/22:0/18:1(11Z)); TG(22:0/22:0/18:1(9Z)); TG(22:0/22:0/20:1(11Z)); TG(22:0/22:0/20:3(5Z,8Z,11Z)); TG(22:0/22:0/22:1(13Z)); TG(22:0/22:0/24:1(15Z)); TG(22:0/22:0/18:2(9Z,12Z)); TG(22:0/22:0/18:3(6Z,9Z,12Z)); TG(22:0/22:0/20:2n6); TG(22:0/22:0/20:3n6); TG(22:0/22:0/20:4(5Z,8Z,11Z,14Z)); TG(22:0/22:0/22:2(13Z,16Z)); TG(22:0/22:0/22:4(7Z,10Z,13Z,16Z)); TG(22:0/22:0/22:5(4Z,7Z,10Z,13Z,16Z)); TG(22:0/22:0/18:3(9Z,12Z,15Z)); TG(22:0/22:0/18:4(6Z,9Z,12Z,15Z)); TG(22:0/22:0/20:4(8Z,11Z,14Z,17Z)); TG(22:0/22:0/20:5(5Z,8Z,11Z,14Z,17Z)); TG(22:0/22:0/22:5(7Z,10Z,13Z,16Z,19Z)); TG(22:0/22:0/22:6(4Z,7Z,10Z,13Z,16Z,19Z)); TG(22:0/22:0/O-18:0); TG(22:0/24:0/22:0); TG(22:0/24:0/24:0); TG(22:0/24:0/14:1(9Z)); TG(22:0/24:0/16:1(9Z)); TG(22:0/24:0/18:1(11Z)); TG(22:0/24:0/18:1(9Z)); TG(22:0/24:0/20:1(11Z)); TG(22:0/24:0/20:3(5Z,8Z,11Z)); TG(22:0/24:0/22:1(13Z)); TG(22:0/24:0/24:1(15Z)); TG(22:0/24:0/18:2(9Z,12Z)); TG(22:0/24:0/18:3(6Z,9Z,12Z)); TG(22:0/24:0/20:2n6); TG(22:0/24:0/20:3n6); TG(22:0/24:0/20:4(5Z,8Z,11Z,14Z)); TG(22:0/24:0/22:2(13Z,16Z)); TG(22:0/24:0/22:4(7Z,10Z,13Z,16Z)); TG(22:0/24:0/22:5(4Z,7Z,10Z,13Z,16Z)); TG(22:0/24:0/18:3(9Z,12Z,15Z)); TG(22:0/24:0/18:4(6Z,9Z,12Z,15Z)); TG(22:0/24:0/20:4(8Z,11Z,14Z,17Z)); TG(22:0/24:0/20:5(5Z,8Z,11Z,14Z,17Z)); TG(22:0/24:0/22:5(7Z,10Z,13Z,16Z,19Z)); TG(22:0/24:0/22:6(4Z,7Z,10Z,13Z,16Z,19Z)); TG(22:0/24:0/O-18:0); TG(22:0/14:1(9Z)/22:0); TG(22:0/14:1(9Z)/24:0); TG(22:0/14:1(9Z)/14:1(9Z)); TG(22:0/14:1(9Z)/16:1(9Z)); TG(22:0/14:1(9Z)/18:1(11Z)); TG(22:0/14:1(9Z)/18:1(9Z)); TG(22:0/14:1(9Z)/20:1(11Z)); TG(22:0/14:1(9Z)/20:3(5Z,8Z,11Z)); TG(22:0/14:1(9Z)/22:1(13Z)); TG(22:0/14:1(9Z)/24:1(15Z)); TG(22:0/14:1(9Z)/18:2(9Z,12Z)); TG(22:0/14:1(9Z)/18:3(6Z,9Z,12Z)); TG(22:0/14:1(9Z)/20:2n6); TG(22:0/14:1(9Z)/20:3n6); TG(22:0/14:1(9Z)/20:4(5Z,8Z,11Z,14Z)); TG(22:0/14:1(9Z)/22:2(13Z,16Z)); TG(22:0/14:1(9Z)/22:4(7Z,10Z,13Z,16Z)); TG(22:0/14:1(9Z)/22:5(4Z,7Z,10Z,13Z,16Z)); TG(22:0/14:1(9Z)/18:3(9Z,12Z,15Z)); TG(22:0/14:1(9Z)/18:4(6Z,9Z,12Z,15Z)); TG(22:0/14:1(9Z)/20:4(8Z,11Z,14Z,17Z)); TG(22:0/14:1(9Z)/20:5(5Z,8Z,11Z,14Z,17Z)); TG(22:0/14:1(9Z)/22:5(7Z,10Z,13Z,16Z,19Z)); TG(22:0/14:1(9Z)/22:6(4Z,7Z,10Z,13Z,16Z,19Z)); TG(22:0/14:1(9Z)/O-18:0); TG(22:0/16:1(9Z)/22:0); TG(22:0/16:1(9Z)/24:0); TG(22:0/16:1(9Z)/14:1(9Z)); TG(22:0/16:1(9Z)/16:1(9Z)); TG(22:0/16:1(9Z)/18:1(11Z)); TG(22:0/16:1(9Z)/18:1(9Z)); TG(22:0/16:1(9Z)/20:1(11Z)); TG(22:0/16:1(9Z)/20:3(5Z,8Z,11Z)); TG(22:0/16:1(9Z)/22:1(13Z)); TG(22:0/16:1(9Z)/24:1(15Z)); TG(22:0/16:1(9Z)/18:2(9Z,12Z)); TG(22:0/16:1(9Z)/18:3(6Z,9Z,12Z)); TG(22:0/16:1(9Z)/20:2n6); TG(22:0/16:1(9Z)/20:3n6); TG(22:0/16:1(9Z)/20:4(5Z,8Z,11Z,14Z)); TG(22:0/16:1(9Z)/22:2(13Z,16Z)); TG(22:0/16:1(9Z)/22:4(7Z,10Z,13Z,16Z)); TG(22:0/16:1(9Z)/22:5(4Z,7Z,10Z,13Z,16Z)); TG(22:0/16:1(9Z)/18:3(9Z,12Z,15Z)); TG(22:0/16:1(9Z)/18:4(6Z,9Z,12Z,15Z)); TG(22:0/16:1(9Z)/20:4(8Z,11Z,14Z,17Z)); TG(22:0/16:1(9Z)/20:5(5Z,8Z,11Z,14Z,17Z)); TG(22:0/16:1(9Z)/22:5(7Z,10Z,13Z,16Z,19Z)); TG(22:0/16:1(9Z)/22:6(4Z,7Z,10Z,13Z,16Z,19Z)); TG(22:0/16:1(9Z)/O-18:0); TG(22:0/18:1(11Z)/22:0); TG(22:0/18:1(11Z)/24:0); TG(22:0/18:1(11Z)/14:1(9Z)); TG(22:0/18:1(11Z)/16:1(9Z)); TG(22:0/18:1(11Z)/18:1(11Z)); TG(22:0/18:1(11Z)/18:1(9Z)); TG(22:0/18:1(11Z)/20:1(11Z)); TG(22:0/18:1(11Z)/20:3(5Z,8Z,11Z)); TG(22:0/18:1(11Z)/22:1(13Z)); TG(22:0/18:1(11Z)/24:1(15Z)); TG(22:0/18:1(11Z)/18:2(9Z,12Z)); TG(22:0/18:1(11Z)/18:3(6Z,9Z,12Z)); TG(22:0/18:1(11Z)/20:2n6); TG(22:0/18:1(11Z)/20:3n6); TG(22:0/18:1(11Z)/20:4(5Z,8Z,11Z,14Z)); TG(22:0/18:1(11Z)/22:2(13Z,16Z)); TG(22:0/18:1(11Z)/22:4(7Z,10Z,13Z,16Z)); TG(22:0/18:1(11Z)/22:5(4Z,7Z,10Z,13Z,16Z)); TG(22:0/18:1(11Z)/18:3(9Z,12Z,15Z)); TG(22:0/18:1(11Z)/18:4(6Z,9Z,12Z,15Z)); TG(22:0/18:1(11Z)/20:4(8Z,11Z,14Z,17Z)); TG(22:0/18:1(11Z)/20:5(5Z,8Z,11Z,14Z,17Z)); TG(22:0/18:1(11Z)/22:5(7Z,10Z,13Z,16Z,19Z)); TG(22:0/18:1(11Z)/22:6(4Z,7Z,10Z,13Z,16Z,19Z)); TG(22:0/18:1(11Z)/O-18:0); TG(22:0/18:1(9Z)/22:0); TG(22:0/18:1(9Z)/24:0); TG(22:0/18:1(9Z)/14:1(9Z)); TG(22:0/18:1(9Z)/16:1(9Z)); TG(22:0/18:1(9Z)/18:1(11Z)); TG(22:0/18:1(9Z)/18:1(9Z)); TG(22:0/18:1(9Z)/20:1(11Z)); TG(22:0/18:1(9Z)/20:3(5Z,8Z,11Z)); TG(22:0/18:1(9Z)/22:1(13Z)); TG(22:0/18:1(9Z)/24:1(15Z)); TG(22:0/18:1(9Z)/18:2(9Z,12Z)); TG(22:0/18:1(9Z)/18:3(6Z,9Z,12Z)); TG(22:0/18:1(9Z)/20:2n6); TG(22:0/18:1(9Z)/20:3n6); TG(22:0/18:1(9Z)/20:4(5Z,8Z,11Z,14Z)); TG(22:0/18:1(9Z)/22:2(13Z,16Z)); TG(22:0/18:1(9Z)/22:4(7Z,10Z,13Z,16Z)); TG(22:0/18:1(9Z)/22:5(4Z,7Z,10Z,13Z,16Z)); TG(22:0/18:1(9Z)/18:3(9Z,12Z,15Z)); TG(22:0/18:1(9Z)/18:4(6Z,9Z,12Z,15Z)); TG(22:0/18:1(9Z)/20:4(8Z,11Z,14Z,17Z)); TG(22:0/18:1(9Z)/20:5(5Z,8Z,11Z,14Z,17Z)); TG(22:0/18:1(9Z)/22:5(7Z,10Z,13Z,16Z,19Z)); TG(22:0/18:1(9Z)/22:6(4Z,7Z,10Z,13Z,16Z,19Z)); TG(22:0/18:1(9Z)/O-18:0); TG(22:0/20:1(11Z)/22:0); TG(22:0/20:1(11Z)/24:0); TG(22:0/20:1(11Z)/14:1(9Z)); TG(22:0/20:1(11Z)/16:1(9Z)); TG(22:0/20:1(11Z)/18:1(11Z)); TG(22:0/20:1(11Z)/18:1(9Z)); TG(22:0/20:1(11Z)/20:1(11Z)); TG(22:0/20:1(11Z)/20:3(5Z,8Z,11Z)); TG(22:0/20:1(11Z)/22:1(13Z)); TG(22:0/20:1(11Z)/24:1(15Z)); TG(22:0/20:1(11Z)/18:2(9Z,12Z)); TG(22:0/20:1(11Z)/18:3(6Z,9Z,12Z)); TG(22:0/20:1(11Z)/20:2n6); TG(22:0/20:1(11Z)/20:3n6); TG(22:0/20:1(11Z)/20:4(5Z,8Z,11Z,14Z)); TG(22:0/20:1(11Z)/22:2(13Z,16Z)); TG(22:0/20:1(11Z)/22:4(7Z,10Z,13Z,16Z)); TG(22:0/20:1(11Z)/22:5(4Z,7Z,10Z,13Z,16Z)); TG(22:0/20:1(11Z)/18:3(9Z,12Z,15Z)); TG(22:0/20:1(11Z)/18:4(6Z,9Z,12Z,15Z)); TG(22:0/20:1(11Z)/20:4(8Z,11Z,14Z,17Z)); TG(22:0/20:1(11Z)/20:5(5Z,8Z,11Z,14Z,17Z)); TG(22:0/20:1(11Z)/22:5(7Z,10Z,13Z,16Z,19Z)); TG(22:0/20:1(11Z)/22:6(4Z,7Z,10Z,13Z,16Z,19Z)); TG(22:0/20:1(11Z)/O-18:0); TG(22:0/20:3(5Z,8Z,11Z)/22:0); TG(22:0/20:3(5Z,8Z,11Z)/24:0); TG(22:0/20:3(5Z,8Z,11Z)/14:1(9Z)); TG(22:0/20:3(5Z,8Z,11Z)/16:1(9Z)); TG(22:0/20:3(5Z,8Z,11Z)/18:1(11Z)); TG(22:0/20:3(5Z,8Z,11Z)/18:1(9Z)); TG(22:0/20:3(5Z,8Z,11Z)/20:1(11Z)); TG(22:0/20:3(5Z,8Z,11Z)/20:3(5Z,8Z,11Z)); TG(22:0/20:3(5Z,8Z,11Z)/22:1(13Z)); TG(22:0/20:3(5Z,8Z,11Z)/24:1(15Z)); TG(22:0/20:3(5Z,8Z,11Z)/18:2(9Z,12Z)); TG(22:0/20:3(5Z,8Z,11Z)/18:3(6Z,9Z,12Z)); TG(22:0/20:3(5Z,8Z,11Z)/20:2n6); TG(22:0/20:3(5Z,8Z,11Z)/20:3n6); TG(22:0/20:3(5Z,8Z,11Z)/20:4(5Z,8Z,11Z,14Z)); TG(22:0/20:3(5Z,8Z,11Z)/22:2(13Z,16Z)); TG(22:0/20:3(5Z,8Z,11Z)/22:4(7Z,10Z,13Z,16Z)); TG(22:0/20:3(5Z,8Z,11Z)/22:5(4Z,7Z,10Z,13Z,16Z)); TG(22:0/20:3(5Z,8Z,11Z)/18:3(9Z,12Z,15Z)); TG(22:0/20:3(5Z,8Z,11Z)/18:4(6Z,9Z,12Z,15Z)); TG(22:0/20:3(5Z,8Z,11Z)/20:4(8Z,11Z,14Z,17Z)); TG(22:0/20:3(5Z,8Z,11Z)/20:5(5Z,8Z,11Z,14Z,17Z)); TG(22:0/20:3(5Z,8Z,11Z)/22:5(7Z,10Z,13Z,16Z,19Z)); TG(22:0/20:3(5Z,8Z,11Z)/22:6(4Z,7Z,10Z,13Z,16Z,19Z)); TG(22:0/20:3(5Z,8Z,11Z)/O-18:0); TG(22:0/22:1(13Z)/22:0); TG(22:0/22:1(13Z)/24:0); TG(22:0/22:1(13Z)/14:1(9Z)); TG(22:0/22:1(13Z)/16:1(9Z)); TG(22:0/22:1(13Z)/18:1(11Z)); TG(22:0/22:1(13Z)/18:1(9Z)); TG(22:0/22:1(13Z)/20:1(11Z)); TG(22:0/22:1(13Z)/20:3(5Z,8Z,11Z)); TG(22:0/22:1(13Z)/22:1(13Z)); TG(22:0/22:1(13Z)/24:1(15Z)); TG(22:0/22:1(13Z)/18:2(9Z,12Z)); TG(22:0/22:1(13Z)/18:3(6Z,9Z,12Z)); TG(22:0/22:1(13Z)/20:2n6); TG(22:0/22:1(13Z)/20:3n6); TG(22:0/22:1(13Z)/20:4(5Z,8Z,11Z,14Z)); TG(22:0/22:1(13Z)/22:2(13Z,16Z)); TG(22:0/22:1(13Z)/22:4(7Z,10Z,13Z,16Z)); TG(22:0/22:1(13Z)/22:5(4Z,7Z,10Z,13Z,16Z)); TG(22:0/22:1(13Z)/18:3(9Z,12Z,15Z)); TG(22:0/22:1(13Z)/18:4(6Z,9Z,12Z,15Z)); TG(22:0/22:1(13Z)/20:4(8Z,11Z,14Z,17Z)); TG(22:0/22:1(13Z)/20:5(5Z,8Z,11Z,14Z,17Z)); TG(22:0/22:1(13Z)/22:5(7Z,10Z,13Z,16Z,19Z)); TG(22:0/22:1(13Z)/22:6(4Z,7Z,10Z,13Z,16Z,19Z)); TG(22:0/22:1(13Z)/O-18:0); TG(22:0/24:1(15Z)/22:0); TG(22:0/24:1(15Z)/24:0); TG(22:0/24:1(15Z)/14:1(9Z)); TG(22:0/24:1(15Z)/16:1(9Z)); TG(22:0/24:1(15Z)/18:1(11Z)); TG(22:0/24:1(15Z)/18:1(9Z)); TG(22:0/24:1(15Z)/20:1(11Z)); TG(22:0/24:1(15Z)/20:3(5Z,8Z,11Z)); TG(22:0/24:1(15Z)/22:1(13Z)); TG(22:0/24:1(15Z)/24:1(15Z)); TG(22:0/24:1(15Z)/18:2(9Z,12Z)); TG(22:0/24:1(15Z)/18:3(6Z,9Z,12Z)); TG(22:0/24:1(15Z)/20:2n6); TG(22:0/24:1(15Z)/20:3n6); TG(22:0/24:1(15Z)/20:4(5Z,8Z,11Z,14Z)); TG(22:0/24:1(15Z)/22:2(13Z,16Z)); TG(22:0/24:1(15Z)/22:4(7Z,10Z,13Z,16Z)); TG(22:0/24:1(15Z)/22:5(4Z,7Z,10Z,13Z,16Z)); TG(22:0/24:1(15Z)/18:3(9Z,12Z,15Z)); TG(22:0/24:1(15Z)/18:4(6Z,9Z,12Z,15Z)); TG(22:0/24:1(15Z)/20:4(8Z,11Z,14Z,17Z)); TG(22:0/24:1(15Z)/20:5(5Z,8Z,11Z,14Z,17Z)); TG(22:0/24:1(15Z)/22:5(7Z,10Z,13Z,16Z,19Z)); TG(22:0/24:1(15Z)/22:6(4Z,7Z,10Z,13Z,16Z,19Z)); TG(22:0/24:1(15Z)/O-18:0); TG(22:0/18:2(9Z,12Z)/22:0); TG(22:0/18:2(9Z,12Z)/24:0); TG(22:0/18:2(9Z,12Z)/14:1(9Z)); TG(22:0/18:2(9Z,12Z)/16:1(9Z)); TG(22:0/18:2(9Z,12Z)/18:1(11Z)); TG(22:0/18:2(9Z,12Z)/18:1(9Z)); TG(22:0/18:2(9Z,12Z)/20:1(11Z)); TG(22:0/18:2(9Z,12Z)/20:3(5Z,8Z,11Z)); TG(22:0/18:2(9Z,12Z)/22:1(13Z)); TG(22:0/18:2(9Z,12Z)/24:1(15Z)); TG(22:0/18:2(9Z,12Z)/18:2(9Z,12Z)); TG(22:0/18:2(9Z,12Z)/18:3(6Z,9Z,12Z)); TG(22:0/18:2(9Z,12Z)/20:2n6); TG(22:0/18:2(9Z,12Z)/20:3n6); TG(22:0/18:2(9Z,12Z)/20:4(5Z,8Z,11Z,14Z)); TG(22:0/18:2(9Z,12Z)/22:2(13Z,16Z))